One subsystem of iAB965 (AJBones/PhD-Models), a genome-scale metabolic model of an organism or community that the file does not name: 14 reactions and 14 genes.

reaction | equation | compartment | EC | gene rule | PMID
2-Aminoacrylate hydrolysis | 2-Aminoacrylate + H2O → Ammonium + Pyruvate | cytoplasm | 4.3.1.17 | - | -
serine-pyruvate transaminase | Pyruvate + L-Serine ⇌ L-Alanine + Hydroxypyruvate | cytoplasm | - | gp_Cbei___ZERO____SEVEN____FIVE____NINE__ | -
serine--glyoxylate transaminase | Glyoxylate + L-Serine ⇌ Glycine + Hydroxypyruvate | cytoplasm | - | gp_Cbei___ZERO____SEVEN____FIVE____NINE__ | -
L-Allothreonine acetaldehyde-lyase | L-Allo-threonine ⇌ Acetaldehyde + Glycine | cytoplasm | - | gp_Cbei___FOUR____ONE____FIVE____FIVE__ | -
aldose reductase (methylglyoxal) | H+ + Methylglyoxal + NADPH ⇌ Acetol + NADP+ | cytoplasm | 1.1.1, 1.1.1.- | gp_Cbei___TWO____FOUR____TWO____ONE__ | -
betaine-aldehyde dehydrogenase | Betaine aldehyde + H2O + NAD+ → Glycine betaine + 2 H+ + NADH | cytoplasm | 1.2.1.8 | gp_Cbei___FOUR____NINE____THREE____SIX__ | -
betaine-aldehyde dehydrogenase | Betaine aldehyde + H2O + NADP+ → Glycine betaine + 2 H+ + NADPH | cytoplasm | 1.2.1.8 | gp_Cbei___FOUR____NINE____THREE____SIX__ | -
ATP:L-homoserine O-phosphotransferase | ATP + L-Homoserine → ADP + H+ + O-Phospho-L-homoserine | cytoplasm | 2.7.1.39 | gp_Cbei___ONE____TWO____NINE____FOUR__ | -
O-Phospho-L-homoserine phospho-lyase (adding water) | H2O + O-Phospho-L-homoserine → Phosphate + L-Threonine | cytoplasm | 4.2.3.1 | gp_Cbei___ONE____TWO____NINE____THREE__ | -
L-Threonine acetaldehyde-lyase | L-Threonine → Acetaldehyde + Glycine | cytoplasm | 4.1.2.48, 4.1.2.5 | gp_Cbei___FOUR____ONE____FIVE____FIVE__ | -
3-Phospho-D-glycerate:NAD+ 2-oxidoreductase | 3-Phospho-D-glycerate + NAD+ ⇌ 3-Phosphohydroxypyruvate + H+ + NADH | cytoplasm | 1.1.1.95 | gp_Cbei___FOUR____FIVE____NINE____FOUR__ or gp_Cbei___FOUR____NINE____TWO____SEVEN__ | -
3-Phosphoserine:2-oxoglutarate aminotransferase | 3-Phosphohydroxypyruvate + L-Glutamate → 2-Oxoglutarate + O-Phospho-L-serine | cytoplasm | 2.6.1.52 | gp_Cbei___ZERO____ZERO____SEVEN____FIVE__ | -
phosphoserine phosphatase | H2O + O-Phospho-L-serine → Phosphate + L-Serine | cytoplasm | 3.1.3.3 | gp_Cbei___ONE____ZERO____TWO____TWO__ or gp_Cbei___FOUR____THREE____ONE____FOUR__ | -
L-serine ammonia-lyase | L-Serine → Ammonium + Pyruvate | cytoplasm | 4.3.1.15, 4.3.1.17, 4.3.1.19 | gp_Cbei___TWO____TWO____THREE____TWO__ or gp_Cbei___FOUR____FOUR____NINE____EIGHT__ or gp_Cbei___FOUR____FOUR____NINE____NINE__ | -

Subsystem: Glycine, serine and threonine metabolism